BiGGr 562_46749: Murein Recycling
Organism: Escherichia coli (genome 562.46749)
5 reactions and 5 genes.
The model file names no subsystems; reactions are grouped by the subsystem or pathway that their identifiers have in BiGG, VMH, KEGG or MetaCyc, so a group may be only a fragment of its pathway.

1. N-acetylglucosamine kinase (ACGAMK), EC 2.7.1.59
   N-acetyl-D-glucosamine + ATP(4-) -> N-acetyl-D-glucosamine 6-phosphate(2-) + ADP(3-) + hydron  (cytosol)
   Genes: KBHEEJON_03193

2. L-alanyl-gamma-glutamate epimerase (ALAGLUE), EC 5.1.1.20
   L-alanyl-D-glutamate(1-) <-> L-alanyl-L-glutamate(1-)  (cytosol)
   Genes: KBHEEJON_02575

3. L-alanyl-gamma-L-glutamate peptidase (LALGP), EC 3.4.13.18
   L-alanyl-L-glutamate(1-) + H2O -> L-alanine + L-glutamate(1-)  (cytosol)
   Genes: KBHEEJON_04412

4. 1,6-anhydrous-N-Acetylmuramate kinase (ANHMK)
   1,6-anhydro-N-acetyl-beta-muramate + ATP(4-) + H2O -> N-acetyl-beta-muramate 6-phosphate + ADP(3-) + hydron  (cytosol)
   Genes: KBHEEJON_02364

5. D-alanine-D-alanine dipeptidase (ALAALAD), EC 3.4.13.22
   D-alanyl-D-alanine zwitterion + H2O -> 2 D-alanine  (cytosol)
   Genes: KBHEEJON_02779

Genes: KBHEEJON_03193, KBHEEJON_02575, KBHEEJON_04412, KBHEEJON_02364, KBHEEJON_02779